# Amino sugar and nucleotide sugar metabolism - Rickettsia prowazekii Madrid E
KEGG pathway rpr00520
Organism: Rickettsia prowazekii Madrid E (Prokaryotes > Bacteria > Alphaproteobacteria > Rickettsia)
The steps and any description are KEGG's general ones. This genome's genes are matched to them by orthology.
Class: Metabolism > Glycan biosynthesis and metabolism

[Reactions]
  N-Acetyl-alpha-D-glucosamine 1-phosphate => UDP-N-acetyl-alpha-D-glucosamine. UTP + N-Acetyl-alpha-D-glucosamine 1-phosphate <=> Diphosphate + UDP-N-acetyl-alpha-D-glucosamine (R00416, EC 2.7.7.23). Catalysed by UDP-N-acetylglucosamine pyrophosphorylase: RP454.
  UDP-N-acetyl-alpha-D-glucosamine => UDP-N-acetyl-3-(1-carboxyvinyl)-D-glucosamine. Phosphoenolpyruvate + UDP-N-acetyl-alpha-D-glucosamine <=> UDP-N-acetyl-3-(1-carboxyvinyl)-D-glucosamine + Orthophosphate (R00660, EC 2.5.1.7). Catalysed by UDP-N-acetylglucosamine 1-carboxyvinyltransferase: RP579.
  UDP-N-acetyl-3-(1-carboxyvinyl)-D-glucosamine => UDP-N-acetylmuramate. UDP-N-acetylmuramate + NAD+ <=> UDP-N-acetyl-3-(1-carboxyvinyl)-D-glucosamine + NADH + H+ (R03191, EC 1.3.1.98). Catalysed by UDP-N-acetylmuramate dehydrogenase: RP248.
  UDP-N-acetyl-3-(1-carboxyvinyl)-D-glucosamine => UDP-N-acetylmuramate. UDP-N-acetylmuramate + NADP+ <=> UDP-N-acetyl-3-(1-carboxyvinyl)-D-glucosamine + NADPH + H+ (R03192, EC 1.3.1.98). Catalysed by UDP-N-acetylmuramate dehydrogenase: RP248.
  UDP-glucose => UDP-glucuronate. UDP-glucose + H2O + 2 NAD+ <=> UDP-glucuronate + 2 NADH + 2 H+ (R00286, EC 1.1.1.22). Catalysed by UDPglucose 6-dehydrogenase: RP779.
  D-Mannose 6-phosphate <=> D-Mannose 1-phosphate (R01818, EC 5.4.2.8). Catalysed by phosphomannomutase: RP509.
  UDP-glucose <=> UDP-alpha-D-galactose (R00291, EC 5.1.3.2). Catalysed by UDP-glucose 4-epimerase: RP333.
  UDP-N-acetyl-alpha-D-glucosamine <=> UDP-N-acetyl-D-mannosamine (R00420, EC 5.1.3.14). Catalysed by UDP-N-acetylglucosamine 2-epimerase (non-hydrolysing): RP334.
